# RNA polymerase - Clavispora lusitaniae ATCC 42720
KEGG pathway clu03020
Organism: Clavispora lusitaniae ATCC 42720 (Eukaryotes > Fungi > Ascomycetes > Pichiomycetes)
Genes are placed on KEGG's reference pathway by orthology. The organism may not use every step.
Class: Genetic Information Processing > Transcription

Genes
- CLUG_03629: similar to DNA-dependent RNA polymerase II second largest subunit [K03010; EC 2.7.7.6]
- CLUG_03468: similar to RNA polymerase II largest subunit [K03006; EC 2.7.7.6]
- CLUG_00875: hypothetical protein [K03011]
- CLUG_02606: hypothetical protein [K03012]
- CLUG_03627: similar to RNA polymerase II subunit 7 [K03015]
- CLUG_05815: hypothetical protein [K03017]
- CLUG_02458: DNA-directed RNA polymerase III 130 kDa polypeptide [K03021; EC 2.7.7.6]
- CLUG_02993: DNA-directed RNA polymerase III largest subunit [K03018; EC 2.7.7.6]
- CLUG_02231: hypothetical protein [K03020]
- CLUG_00908: hypothetical protein [K03027]
- CLUG_01035: hypothetical protein [K03023]
- CLUG_00348: hypothetical protein [K03026]
- CLUG_04285: hypothetical protein [K14721]
- CLUG_05307: hypothetical protein [K03025]
- CLUG_05185: hypothetical protein [K03024]
- CLUG_03379: hypothetical protein [K03022]
- CLUG_01822: hypothetical protein [K25304]
- CLUG_04874: hypothetical protein [K03019]
- CLUG_03112: hypothetical protein [K03002; EC 2.7.7.6]
- CLUG_04631: hypothetical protein [K03000]
- CLUG_00568: hypothetical protein [K03003]
- CLUG_03668: hypothetical protein [K03004]
- CLUG_03435: hypothetical protein [K03005]
- CLUG_04706: DNA-directed RNA polymerases II 24 kDa polypeptide [K03013]
- CLUG_05175: hypothetical protein [K03014]
- CLUG_03164: hypothetical protein [K03016]
- CLUG_04754: hypothetical protein [K03009]
